Pyruvate metabolism in Streptococcus pneumoniae GA13455
Subsystem of AGORA2 Streptococcus pneumoniae GA13455, a genome-scale metabolic model of Streptococcus pneumoniae GA13455, version 2.01. It holds 15 reactions and 18 genes.

1. acetaldehyde dehydrogenase (acetylating) (ACALD), EC 1.2.1.10
   Acetaldehyde + CoA + NAD+ <-> Acetyl-CoA + H+ + NADH  (cytosol)

2. Acetyl-CoA:carbon-dioxide ligase (ADP-forming) (ACCOACL), EC 6.4.1.2
   Acetyl-CoA + Carboxybiotin-carboxyl-carrier protein -> Holocarboxylase (biotin covalent bound to Lys residue of apoC) + Malonyl-CoA  (cytosol)
   Genes: SPAR30_RS05230 and SPAR30_RS05225

3. phosphotransacetylase (PTAr), EC 2.3.1.8
   Acetyl-CoA + phosphate <-> Acetyl phosphate + CoA  (cytosol)
   Genes: SPAR30_RS08110

4. acetate kinase (ACKr), EC 2.7.2.1
   Acetate + ATP <-> Acetyl phosphate + ADP  (cytosol)
   Genes: SPAR30_RS12715

5. alcohol dehydrogenase (glycerol) (ALCD19), EC 1.1.1.1
   D-Glyceraldehyde + H+ + NADH <-> Glycerol + NAD+  (cytosol)
   Genes: SPAR30_RS04615 or SPAR30_RS11490

6. Lactaldehyde Dehydrogenase (LCADi), EC 1.2.1.22
   H2O + (S)-lactaldehyde + NAD+ -> 2 H+ + L-lactate + NADH  (cytosol)
   Genes: SPAR30_RS13355

7. L-Lactate dehydrogenase, irreversible (L_LACD)
   2 Ferricytochrome c + L-lactate -> 2 Ferrocytochrome C + 2 H+ + Pyruvate  (cytosol)
   Genes: SPAR30_RS08770

8. pyruvate formate lyase (PFL), EC 2.3.1.54
   CoA + Pyruvate -> Acetyl-CoA + Formate  (cytosol)
   Genes: (SPAR30_RS05375 or SPAR30_RS04455) or (SPAR30_RS12300 or SPAR30_RS04425 or SPAR30_RS04415)

9. pyruvate oxidase (PYROX), EC 1.2.3.3
   H+ + O2 + phosphate + Pyruvate -> Acetyl phosphate + CO2 + Hydrogen peroxide  (cytosol)
   Genes: SPAR30_RS06560

10. L-Lactate dehydrogenase (ubiquinone) (L_LACD2), EC 1.1.2.3
   L-lactate + Ubiquinone-8 -> Pyruvate + Ubiquinol-8  (cytosol)
   Genes: SPAR30_RS08770

11. L-Lactate dehydrogenase (menaquinone) (L_LACD3), EC 1.1.2.3
   L-lactate + Menaquinone 8 -> Menaquinol 8 + Pyruvate  (cytosol)
   Genes: SPAR30_RS08770

12. phosphoenolpyruvate carboxylase, reversible (PPCr), EC 4.1.1.31
   H+ + Oxaloacetate + phosphate <-> CO2 + H2O + Phosphoenolpyruvate  (cytosol)
   Genes: SPAR30_RS08280

13. Dihydroxyacetone phosphotransferase (DHAPT), EC 2.7.1.121
   glycerone + Phosphoenolpyruvate -> Dihydroxyacetone phosphate + Pyruvate  (cytosol)
   Genes: SPAR30_RS07845 or SPAR30_RS07845

14. Hydroxyacylglutathione Hydrolase (GLYOX), EC 3.1.2.6
   H2O + (R)-S-lactoylglutathionate(1-) -> Reduced glutathione + H+ + D-lactate  (cytosol)
   Genes: SPAR30_RS10560

15. Lactoylglutathione Lyase (LGTHL), EC 4.4.1.5
   Reduced glutathione + methylglyoxal -> (R)-S-lactoylglutathionate(1-)  (cytosol)
   Genes: SPAR30_RS07635

Genes: SPAR30_RS05230, SPAR30_RS05225, SPAR30_RS12715, SPAR30_RS04615, SPAR30_RS11490, SPAR30_RS07845, SPAR30_RS10560, SPAR30_RS13355, SPAR30_RS07635, SPAR30_RS08770, SPAR30_RS05375, SPAR30_RS04455, SPAR30_RS12300, SPAR30_RS04425, SPAR30_RS04415, SPAR30_RS08280, SPAR30_RS08110, SPAR30_RS06560